# Cardiolipin Biosynthesis CL(20:2(11Z,14Z)/22:5(4Z,7Z,10Z,13Z,16Z)/20:3(11Z,14Z,17Z)/22:6(4Z,7Z,10Z,13Z,16Z,19Z)) (SMP0253647)

Organism: Homo sapiens
Category: Metabolite Pathway / Metabolic

## Summary
Cardiolipin (CL) is an important component of the inner mitochondrial membrane where it constitutes about 20% of the total lipid composition. It is essential for the optimal function of numerous enzymes that are involved in mitochondrial energy metabolism (Wikipedia). Cardiolipin biosynthesis occurs mainly in the mitochondria, but there also exists an alternative synthesis route for CDP-diacylglycerol that takes place in the endoplasmic reticulum. This second route may supplement this pathway. All membrane-localized enzymes are coloured dark green in the image. First, dihydroxyacetone phosphate (or glycerone phosphate) from glycolysis is used by the cytosolic enzyme glycerol-3-phosphate dehydrogenase [NAD(+)] to synthesize sn-glycerol 3-phosphate. Second, the mitochondrial outer membrane enzyme glycerol-3-phosphate acyltransferase esterifies an acyl-group to the sn-1 position of sn-glycerol 3-phosphate to form 1-acyl-sn-glycerol 3-phosphate (lysophosphatidic acid or LPA). Third, the enzyme 1-acyl-sn-glycerol-3-phosphate acyltransferase converts LPA into phosphatidic acid (PA or 1,2-diacyl-sn-glycerol 3-phosphate) by esterifying an acyl-group to the sn-2 position of the glycerol backbone. PA is then transferred to the inner mitochondrial membrane to continue cardiolipin synthesis. Fourth, magnesium-dependent phosphatidate cytidylyltransferase catalyzes the conversion of PA into CDP-diacylglycerol. Fifth, CDP-diacylglycerol--glycerol-3-phosphate 3-phosphatidyltransferase synthesizes phosphatidylglycerophosphate (PGP). Sixth, phosphatidylglycerophosphatase and protein-tyrosine phosphatase dephosphorylates PGP to form phosphatidylglycerol (PG). Last, cardiolipin synthase catalyzes the synthesis of cardiolipin by transferring a phosphatidyl group from a second CDP-diacylglycerol to PG. It requires a divalent metal cation cofactor.

## Proteins
Glycerol-3-phosphate dehydrogenase [NAD(+)], cytoplasmic (GPD1, P21695); 1-Acyl-sn-glycerol-3-phosphate acyltransferase epsilon (AGPAT5, Q9NUQ2); Phosphatidate cytidylyltransferase 2 (CDS2, O95674); CDP-diacylglycerol--glycerol-3-phosphate 3-phosphatidyltransferase, mitochondrial (PGS1, Q32NB8); Phosphatidylglycerophosphatase and protein-tyrosine phosphatase 1 (PTPMT1, Q8WUK0); Cardiolipin synthase (CRLS1, Q9UJA2); Glycerol-3-phosphate acyltransferase

## Genes in the diagram
GPAM

## Metabolites
Coenzyme A; Cytidine monophosphate; Cytidine triphosphate; Dihydroxyacetone phosphate; Eicosadienoyl-CoA; Glycerol 3-phosphate; Hydrogen Ion; LysoPA(20:2(11Z,14Z)/0:0); NAD; NADH; Osbondoyl-CoA; PA(20:2(11Z,14Z)/22:5(4Z,7Z,10Z,13Z,16Z)); PG(16:0/16:0); Phosphate; Pyrophosphate; Water

## Reactions among these elements
1. Dihydroxyacetone phosphate + NADH => Glycerol 3-phosphate + NAD; catalyst: Glycerol-3-phosphate dehydrogenase [NAD(+)], cytoplasmic (GPD1)
2. Eicosadienoyl-CoA + Glycerol 3-phosphate => Coenzyme A + LysoPA(20:2(11Z,14Z)/0:0); catalyst: Glycerol-3-phosphate acyltransferase (GPAM)
3. LysoPA(20:2(11Z,14Z)/0:0) + Osbondoyl-CoA => Coenzyme A + PA(20:2(11Z,14Z)/22:5(4Z,7Z,10Z,13Z,16Z)); catalyst: 1-Acyl-sn-glycerol-3-phosphate acyltransferase epsilon

## References
PMID 16678169, PMID 21173190, PMID 22409430, PMID 18238778, PMID 24549054, PMID 7772607, PMID 14702039, PMID 17974005